Fructose and mannose metabolism in an organism or community that the file does not name
Subsystem of NT5009 (franciscozorrilla/melanie_screen_GEMs), a genome-scale metabolic model of an organism or community that the file does not name. It holds 3 reactions and 3 genes.
The model file names no subsystems; reactions are grouped by the subsystem or pathway that their identifiers have in BiGG, VMH, KEGG or MetaCyc, so a group may be only a fragment of its pathway.

reaction | equation | compartment | EC | gene rule | PMID
D Fructose 1 phosphate D glyceraldehyde 3 phosphate lyase | D-Fructose 1-phosphate <-> Dihydroxyacetone phosphate + D-Glyceraldehyde | cytosol | 4.1.2.13 | CP001107_1_608 | -
Mannose 1 phosphate guanylyltransferase | GTP + H+ + D-Mannose 1-phosphate -> GDP-D-mannose + Diphosphate | cytosol | 2.7.7.13 | CP001107_1_2308 | -
D sorbitol dehydrogenase  D fructose producing | Nicotinamide adenine dinucleotide + D-Sorbitol -> D-Fructose + H+ + Nicotinamide adenine dinucleotide - reduced | cytosol | 1.1.1.15 | CP001107_1_1227 | -